AGORA2 Staphylococcus aureus HI010: Glutamate metabolism
Organism: Staphylococcus aureus HI010
9 reactions and 10 genes.

- 1-Pyrroline-5-carboxylate + 2 H2O + NAD+ => L-glutamate + H+ + NADH in the cytosol. 1-pyrroline-5-carboxylate dehydrogenase (EC 1.5.1.12), encoded by SUU_RS06665.
- ATP + L-glutamate + Ammonium => ADP + L-glutamine + H+ + phosphate in the cytosol. Glutamine Synthetase (EC 6.3.1.2), encoded by 1156995.3.1899_18.peg.
- 2 L-glutamate + NADP+ <=> 2-Oxoglutarate + L-glutamine + H+ + NADPH in the cytosol. L-Glutamate:NADP+ oxidoreductase (transaminating) (EC 1.4.1.13), encoded by SUU_RS09625 and SUU_RS09630.
- 2-Oxoglutarate + D-alanine <=> D-Glutamate + Pyruvate in the cytosol. D-alanine transaminase (EC 2.6.1.21), encoded by SUU_RS16025.
- D-Glutamate <=> L-glutamate in the cytosol. glutamate racemase (EC 5.1.1.3), encoded by 1156995.3.1738.peg.
- L-glutamate + H2O + NAD+ => 2-Oxoglutarate + H+ + NADH + Ammonium in the cytosol. glutamate dehydrogenase (NAD) (EC 1.4.1.4), encoded by 1156995.3.1549_6.peg.
- L-glutamate + H2O + NADP+ <=> 2-Oxoglutarate + H+ + NADPH + Ammonium in the cytosol. glutamate dehydrogenase (NADP) (EC 1.4.1.4), encoded by 1156995.3.1549_2.peg.
- 2-Oxoglutarate + L-glutamine + H+ + NADH => 2 L-glutamate + NAD+ in the cytosol. glutamate synthase (NADH2) (EC 1.4.1.13), encoded by 1156995.3.1116_1.peg or 1156995.3.1117_2.peg.
- L-Glutamate 5-semialdehyde + H2O + NAD+ => L-glutamate + 2 H+ + NADH in the cytosol. 1-pyrroline-5-carboxylate dehydrogenase (EC 1.5.1.12), encoded by SUU_RS06665.

Genes: SUU_RS16025, 1156995.3.1899_18.peg, 1156995.3.1549_6.peg, 1156995.3.1549_2.peg, SUU_RS09625, SUU_RS09630, 1156995.3.1738.peg, 1156995.3.1116_1.peg, 1156995.3.1117_2.peg, SUU_RS06665